Pyrimidine metabolism in Lacticaseibacillus paracasei
Subsystem of Lactobacillus paracasei strain RI-194 (Tjmoutinho/Lactobacillus), a genome-scale metabolic model of Lacticaseibacillus paracasei. It holds 45 reactions and 38 genes.
The model file names no subsystems; reactions are grouped by the subsystem or pathway that their identifiers have in BiGG, VMH, KEGG or MetaCyc, so a group may be only a fragment of its pathway.

1. ATP:CMP phosphotransferase (rxn00364_c), EC 2.7.4.14, 2.7.4.25
   ATP + CMP + H+ ⇌ ADP + CDP  (cytosol)
   Genes: 1597__SBML_DOTkSBML_DOT__peg_._2140

2. 2'-Deoxycytidine diphosphate:oxidized-thioredoxin 2'-oxidoreductase (rxn06076_c), EC 1.17.4.1
   CDP + trdrd → H2O + dCDP + trdox  (cytosol)
   Genes: 1597__SBML_DOTkSBML_DOT__peg_._1095 and 1597__SBML_DOTkSBML_DOT__peg_._2559 and 1597__SBML_DOTkSBML_DOT__peg_._2560

3. ATP:dCDP phosphotransferase (rxn01673_c), EC 2.7.4.6
   ATP + dCDP ⇌ ADP + dCTP  (cytosol)
   Genes: 1597__SBML_DOTkSBML_DOT__peg_._1104

4. dCTP aminohydrolase (dUMP-forming) (rxn05059_c), EC 3.5.4.30
   2 H2O + dCTP ⇌ PPi + NH3 + H+ + dUMP  (cytosol)
   Genes: 1597__SBML_DOTkSBML_DOT__peg_._2601

5. ATP:deoxyuridine 5'-phosphotransferase (rxn01518_c), EC 2.7.1.21
   ATP + Deoxyuridine ⇌ ADP + H+ + dUMP  (cytosol)
   Genes: 1597__SBML_DOTkSBML_DOT__peg_._2828

6. ATP:dUMP phosphotransferase (rxn01517_c), EC 2.7.4.4, 2.7.4.9
   ATP + H+ + dUMP ⇌ ADP + dUDP  (cytosol)
   Genes: 1597__SBML_DOTkSBML_DOT__peg_._547

7. ATP:dUDP phosphotransferase (rxn01678_c), EC 2.7.4.6
   ATP + dUDP ⇌ ADP + dUTP  (cytosol)
   Genes: 1597__SBML_DOTkSBML_DOT__peg_._1104

8. dUTP nucleotidohydrolase (rxn01519_c), EC 3.6.1.19, 3.6.1.23
   H2O + dUTP → PPi + 2 H+ + dUMP  (cytosol)
   Genes: 1597__SBML_DOTkSBML_DOT__peg_._1671 or 1597__SBML_DOTkSBML_DOT__peg_._1798

9. 5,10-Methylenetetrahydrofolate:dUMP C-methyltransferase (rxn01520_c), EC 2.1.1.45
   5-10-Methylenetetrahydrofolate + dUMP → dTMP + Dihydrofolate  (cytosol)
   Genes: 1597__SBML_DOTkSBML_DOT__peg_._2131

10. ATP:thymidine 5'-phosphotransferase (rxn01143_c), EC 2.7.1.21
   ATP + Thymidine ⇌ ADP + H+ + dTMP  (cytosol)
   Genes: 1597__SBML_DOTkSBML_DOT__peg_._2828

11. ATP:dTMP phosphotransferase (rxn01513_c), EC 2.7.4.12, 2.7.4.13, 2.7.4.9
   ATP + H+ + dTMP ⇌ ADP + dTDP  (cytosol)
   Genes: 1597__SBML_DOTkSBML_DOT__peg_._1596

12. ATP:dTDP phosphotransferase (rxn01512_c), EC 2.7.4.6
   ATP + dTDP ⇌ ADP + TTP  (cytosol)
   Genes: 1597__SBML_DOTkSBML_DOT__peg_._1104

13. ATP:dCMP phosphotransferase (rxn01219_c), EC 2.7.4.14, 2.7.4.25
   ATP + H+ + dCMP ⇌ ADP + dCDP  (cytosol)
   Genes: 1597__SBML_DOTkSBML_DOT__peg_._2140

14. NADPH:oxidized-thioredoxin oxidoreductase (rxn05289_c), EC 1.6.4.5, 1.8.1.9
   NADPH + H+ + trdox ⇌ NADP + trdrd  (cytosol)
   Genes: 1597__SBML_DOTkSBML_DOT__peg_._1026 or 1597__SBML_DOTkSBML_DOT__peg_._1840

15. 2'-Deoxyuridine 5'-triphosphate:oxydized-thioredoxin 2'-oxidoreductase (rxn05235_c), EC 1.17.4.2
   CTP + trdrd → H2O + dCTP + trdox  (cytosol)
   Genes: 1597__SBML_DOTkSBML_DOT__peg_._1169

16. 2'-Deoxyuridine 5'-triphosphate:oxydized-thioredoxin 2'-oxidoreductase (rxn05236_c), EC 1.17.4.2
   UTP + trdrd → H2O + dUTP + trdox  (cytosol)
   Genes: 1597__SBML_DOTkSBML_DOT__peg_._1169

17. 2'-Deoxyuridine 5'-diphosphate:oxidized-thioredoxin 2'-oxidoreductase (rxn06075_c), EC 1.17.4.1
   UDP + trdrd → H2O + dUDP + trdox  (cytosol)
   Genes: 1597__SBML_DOTkSBML_DOT__peg_._1095 and 1597__SBML_DOTkSBML_DOT__peg_._2559 and 1597__SBML_DOTkSBML_DOT__peg_._2560

18. ATP:CDP phosphotransferase (rxn00409_c), EC 2.7.4.6
   ATP + CDP ⇌ ADP + CTP  (cytosol)
   Genes: 1597__SBML_DOTkSBML_DOT__peg_._1104

19. UTP:ammonia ligase(ADP-forming) (rxn00410_c), EC 6.3.4.2
   ATP + NH3 + UTP ⇌ ADP + Phosphate + CTP + 2 H+  (cytosol)
   Genes: 1597__SBML_DOTkSBML_DOT__peg_._407 or 1597__SBML_DOTkSBML_DOT__peg_._836

20. dCMP aminohydrolase (rxn01217_c), EC 3.5.4.12
   H2O + H+ + dCMP → NH3 + dUMP  (cytosol)
   Genes: 1597__SBML_DOTkSBML_DOT__peg_._2572

21. (S)-Dihydroorotate amidohydrolase (rxn01465_c), EC 3.5.2.3
   H2O + S-Dihydroorotate ⇌ H+ + N-Carbamoyl-L-aspartate  (cytosol)
   Genes: 1597__SBML_DOTkSBML_DOT__peg_._2544

22. ITP:cytidine 5'-phosphotransferase (rxn00707_c), EC 2.7.1.48
   ITP + Cytidine ⇌ CMP + H+ + IDP  (cytosol)
   Genes: 1597__SBML_DOTkSBML_DOT__peg_._2140

23. ITP:uridine 5'-phosphotransferase (rxn00715_c), EC 2.7.1.48
   ITP + Uridine ⇌ H+ + IDP + UMP  (cytosol)
   Genes: 1597__SBML_DOTkSBML_DOT__peg_._61

24. GTP:uridine 5'-phosphotransferase (rxn00713_c), EC 2.7.1.48
   GTP + Uridine ⇌ GDP + H+ + UMP  (cytosol)
   Genes: 1597__SBML_DOTkSBML_DOT__peg_._61

25. ATP:UMP phosphotransferase (rxn00119_c), EC 2.7.4.14, 2.7.4.22, 2.7.4.4
   ATP + H+ + UMP ⇌ ADP + UDP  (cytosol)
   Genes: 1597__SBML_DOTkSBML_DOT__peg_._2495 or 1597__SBML_DOTkSBML_DOT__peg_._547

26. ATP:uridine 5'-phosphotransferase (rxn00709_c), EC 2.7.1.48
   ATP + Uridine ⇌ ADP + H+ + UMP  (cytosol)
   Genes: 1597__SBML_DOTkSBML_DOT__peg_._61

27. GTP:cytidine 5'-phosphotransferase (rxn00369_c), EC 2.7.1.-, 2.7.1.48
   GTP + Cytidine ⇌ GDP + CMP + H+  (cytosol)
   Genes: 1597__SBML_DOTkSBML_DOT__peg_._61

28. 2',3'-Cyclic CMP 3'-nucleotidohydrolase (rxn02762_c), EC 3.1.4.16
   H2O + 2',3'-Cyclic CMP → H+ + 3'-CMP  (cytosol)
   Genes: 1597__SBML_DOTkSBML_DOT__peg_._392

29. 2',3'-Cyclic UMP 3'-nucleotidohydrolase (rxn02522_c), EC 3.1.4.16
   H2O + 2',3'-Cyclic UMP → H+ + 3'-UMP  (cytosol)
   Genes: 1597__SBML_DOTkSBML_DOT__peg_._392

30. hydrogen-carbonate:L-glutamine amido-ligase (ADP-forming, carbamate-phosphorylating) (rxn00414_c), EC 6.3.5.5
   H2O + 2 ATP + L-Glutamine + H2CO3 → 2 ADP + Phosphate + L-Glutamate + 2 H+ + Carbamoylphosphate  (cytosol)
   Genes: 1597__SBML_DOTkSBML_DOT__peg_._2542 and 1597__SBML_DOTkSBML_DOT__peg_._2543

31. Carbamoyl-phosphate:L-aspartate carbamoyltransferase (rxn01018_c), EC 2.1.3.2
   L-Aspartate + Carbamoylphosphate → Phosphate + H+ + N-Carbamoyl-L-aspartate  (cytosol)
   Genes: 1597__SBML_DOTkSBML_DOT__peg_._2545

32. ATP:cytidine 5'-phosphotransferase (rxn00365_c), EC 2.7.1.-, 2.7.1.213, 2.7.1.48
   ATP + Cytidine ⇌ ADP + CMP + H+  (cytosol)
   Genes: 1597__SBML_DOTkSBML_DOT__peg_._61

33. Deoxycytidine aminohydrolase (rxn01800_c), EC 3.5.4.14, 3.5.4.5
   H2O + H+ + Deoxycytidine → NH3 + Deoxyuridine  (cytosol)
   Genes: 1597__SBML_DOTkSBML_DOT__peg_._2601 or 1597__SBML_DOTkSBML_DOT__peg_._557

34. deoxyuridine:orthophosphate 2-deoxy-D-ribosyltransferase (rxn01799_c), EC 2.4.2.1, 2.4.2.23, 2.4.2.3
   Phosphate + Deoxyuridine ⇌ Uracil + deoxyribose-1-phosphate  (cytosol)
   Genes: 1597__SBML_DOTkSBML_DOT__peg_._1475 or 1597__SBML_DOTkSBML_DOT__peg_._1542

35. uracil hydro-lyase (adding D-ribose 5-phosphate;pseudouridine-5'-phosphate-forming) (rxn00776_c), EC 3.2.-.-, 4.2.1.70
   Uracil + ribose-5-phosphate → H2O + Pseudouridine 5'-phosphate  (cytosol)
   Genes: 1597__SBML_DOTkSBML_DOT__peg_._2146 and 1597__SBML_DOTkSBML_DOT__peg_._2253 and 1597__SBML_DOTkSBML_DOT__peg_._2548

36. UMP:diphosphate phospho-alpha-D-ribosyltransferase (rxn00711_c), EC 2.4.2.9
   Uracil + PRPP → PPi + H+ + UMP  (cytosol)
   Genes: 1597__SBML_DOTkSBML_DOT__peg_._2547 and 1597__SBML_DOTkSBML_DOT__peg_._2823

37. Uridine:phosphate alpha-D-ribosyltransferase (rxn01366_c), EC 2.4.2.2, 2.4.2.3
   Phosphate + Uridine ⇌ Uracil + Ribose 1-phosphate  (cytosol)
   Genes: 1597__SBML_DOTkSBML_DOT__peg_._1542 or 1597__SBML_DOTkSBML_DOT__peg_._659

38. Cytidine:orthophosphate alpha-D-ribosyltransferase (rxn01648_c), EC 2.4.2.2
   Phosphate + Cytidine ⇌ Cytosine + Ribose 1-phosphate  (cytosol)
   Genes: 1597__SBML_DOTkSBML_DOT__peg_._1542

39. (S)-dihydroorotate:fumarate oxidoreductase (rxn01360_c), EC 1.3.3.1, 1.3.98.1
   O2 + S-Dihydroorotate → H2O2 + Orotate  (cytosol)
   Genes: 1597__SBML_DOTkSBML_DOT__peg_._125

40. Orotidine-5'-phosphate:diphosphate phospho-alpha-D-ribosyl-transferase (rxn01362_c), EC 2.4.2.10
   PRPP + Orotate → PPi + H+ + Orotidylic acid  (cytosol)
   Genes: 1597__SBML_DOTkSBML_DOT__peg_._2539 or 1597__SBML_DOTkSBML_DOT__peg_._142

41. orotidine-5'-phosphate carboxy-lyase (UMP-forming) (rxn00710_c), EC 4.1.1.23
   H+ + Orotidylic acid → CO2 + UMP  (cytosol)
   Genes: 1597__SBML_DOTkSBML_DOT__peg_._2540

42. Cytidine aminohydrolase (rxn01368_c), EC 3.5.4.5
   H2O + H+ + Cytidine → NH3 + Uridine  (cytosol)
   Genes: 1597__SBML_DOTkSBML_DOT__peg_._2601 or 1597__SBML_DOTkSBML_DOT__peg_._557

43. ATP:UDP phosphotransferase (rxn00117_c), EC 2.7.4.6
   ATP + UDP ⇌ ADP + UTP  (cytosol)
   Genes: 1597__SBML_DOTkSBML_DOT__peg_._1104

44. UTP:L-glutamine amido-ligase (ADP-forming) (rxn00412_c), EC 6.3.4.2
   H2O + ATP + L-Glutamine + UTP → ADP + Phosphate + L-Glutamate + CTP + 2 H+  (cytosol)
   Genes: 1597__SBML_DOTkSBML_DOT__peg_._407 or 1597__SBML_DOTkSBML_DOT__peg_._836

45. UTP:cytidine 5'-phosphotransferase (rxn00368_c), EC 2.7.1.48
   UTP + Cytidine ⇌ UDP + CMP + H+  (cytosol)
   Genes: 1597__SBML_DOTkSBML_DOT__peg_._61